One subsystem of 698955.3 (emmamglass/bacterialvaginosis_interactions), a genome-scale metabolic model of Gardnerella vaginalis 55152: 64 reactions.
The model file names no subsystems; reactions are grouped by the subsystem or pathway that their identifiers have in BiGG, VMH, KEGG or MetaCyc, so a group may be only a fragment of its pathway.

1. -
   Malonyl-CoA [extracellular] <=> Malonyl-CoA [cytosol]

2. all-trans-Octaprenyl diphosphate
   Farnesylfarnesylgeraniol [extracellular] <=> Farnesylfarnesylgeraniol [cytosol]

3. Dicarboxylate/tricarboxylate carrier (oaa:cit)
   Oxaloacetate [extracellular] + Citrate [extracellular] <=> Citrate [cytosol] + Oxaloacetate [cytosol]

4. malate/oxaloacetate shuttle
   L-Malate [extracellular] + Oxaloacetate [extracellular] <=> Oxaloacetate [cytosol] + L-Malate [cytosol]

5. TRANS-RXN0-480.cp
   Selenocysteine [extracellular] <=> Selenocysteine [cytosol]

6. Quinolinate reversible mitochondrial transport
   Quinolinate [extracellular] <=> Quinolinate [cytosol]

7. magnesium transport in/out via permease (no H+), EC 1.A.35.-.-
   Mg [extracellular] <=> Mg [cytosol]

8. catechol transport via diffusion (extracellular to periplasm)
   Catechol [extracellular] <=> Catechol [cytosol]

9. 3-Methyl-2-oxopentanoate transport, diffusion, mitochondrial
   3MOP [extracellular] <=> 3MOP [cytosol]

10. Intracellular_FADH2_transport
   FADH2 [extracellular] <=> FADH2 [cytosol]

11. fatty acid peroxisomal transport
   tetracosanoate [extracellular] <=> tetracosanoate [cytosol]

12. Fe (III) Reductase (methylmenaquinone 7: 2H per 2 e-)
   2 fe3 [extracellular] + methymenaquinol 7 [extracellular] <=> 2 Fe2+ [cytosol] + methylmenaquinone 7 [cytosol] + 2 H+ [cytosol]

13. Sulfite Reductase (methylmenaquinone)
   Sulfite [extracellular] + 3 methymenaquinol 7 [extracellular] <=> 3 H2O [cytosol] + H2S [cytosol] + 3 methylmenaquinone 7 [cytosol]

14. Co(III) Reductase: S. oneidensis
   methymenaquinol 7 [extracellular] + 2 Co3+ [extracellular] <=> 2 H+ [cytosol] + 2 Co2+ [cytosol] + methylmenaquinone 7 [cytosol]

15. cobalt (Co+2) transport via diffusion (extracellular to periplasm)
   Co2+ [extracellular] <=> Co2+ [cytosol]

16. Tetrathionate Reductase
   Tetrathionate [extracellular] + methymenaquinol 7 [extracellular] <=> 2 H2S2O3 [cytosol] + methylmenaquinone 7 [cytosol]

17. Acyl-[acyl-carrier-protein] transporter, mitochondrial
   Acetyl-ACP [extracellular] <=> Acetyl-ACP [cytosol]

18. Dipeptide transport (met-ala)
   L-met-L-ala [extracellular] <=> L-met-L-ala [cytosol]

19. calcium (Ca+2) transport via diffusion (extracellular to periplasm)
   Ca2+ [extracellular] <=> Ca2+ [cytosol]

20. Dipeptide transport (ala-leu)
   L-ala-L-leu [extracellular] <=> L-ala-L-leu [cytosol]

21. Mitochondrial thiamine pyrophosphate carrier 1
   TPP [extracellular] <=> TPP [cytosol]

22. 3-methyl-2-oxobutanoate transport, diffusion, mitochondrial
   3-Methyl-2-oxobutanoate [extracellular] <=> 3-Methyl-2-oxobutanoate [cytosol]

23. Chloride/Proton Antiport
   H+ [extracellular] + 2 Cl- [extracellular] <=> H+ [cytosol] + 2 Cl- [cytosol]

24. Light_rxn_1
   2 NADPH [cytosol] + O2 [cytosol] + 14 H+ [cytosol] => 2 H2O [extracellular] + 2 NADP [cytosol] + 12 H+ [extracellular]

25. D-alanyl-D-alanine (DalaDala) transport via diffusion (extracellular to periplasm)
   Ala-Ala [extracellular] <=> Ala-Ala [cytosol]

26. manganese transport in via proton symport, EC 2.A.55.-.-
   Mn2+ [extracellular] + H+ [extracellular] <=> Mn2+ [cytosol] + H+ [cytosol]

27. Dipeptide transport (ala-his)
   L-ala-L-his [extracellular] <=> L-ala-L-his [cytosol]

28. sphinganine 1-phosphate transport
   Sphinganine 1-phosphate [extracellular] <=> Sphinganine 1-phosphate [cytosol]

29. Fructoselysine transport via proton symport (periplasm)
   fructoselysine [extracellular] + H+ [extracellular] <=> fructoselysine [cytosol] + H+ [cytosol]

30. L-Prolinylglycine transport via diffusion (extracellular to periplasm)
   L-Prolinylglycine [extracellular] <=> L-Prolinylglycine [cytosol]

31. Transport of dethiobiotin, mitochondrial
   Dethiobiotin [extracellular] <=> Dethiobiotin [cytosol]

32. 5-Methyltetrahydrofolate mitochondrial transport via diffusion
   5-Methyltetrahydrofolate [extracellular] <=> 5-Methyltetrahydrofolate [cytosol]

33. Trans-Rxnavi-26433.Ce.Brachyexp.Cpd0-1133_Cpd0-1133
   Celloheptaose [extracellular] <=> Celloheptaose [cytosol]

34. fatty acid peroxisomal transport via ABC system
   Tetradecenoyl-CoA [extracellular] + H2O [extracellular] + ATP [cytosol] <=> ADP [cytosol] + Phosphate [cytosol] + H+ [cytosol] + Tetradecenoyl-CoA [cytosol]

35. UDP-N-acetyl-D-glucosamine transport via diffusion (extracellular to periplasm)
   UDP-N-acetylglucosamine [extracellular] <=> UDP-N-acetylglucosamine [cytosol]

36. sulfate transport exchange via proton symport
   H+ [extracellular] + Sulfite [extracellular] <=> H+ [cytosol] + Sulfite [cytosol]

37. TRANS-RXN0-479.cp
   Selenite [extracellular] + H2O [extracellular] + ATP [cytosol] <=> ADP [cytosol] + Phosphate [cytosol] + H+ [cytosol] + Selenite [cytosol]

38. farnesyl diphosphate transport (mitochondrial)
   Farnesyldiphosphate [extracellular] <=> Farnesyldiphosphate [cytosol]

39. squalene endoplamic reticular transport
   Supraene [extracellular] <=> Supraene [cytosol]

40. Acyl-[acyl-carrier-protein] transporter
   hexadecanoyl-acp [extracellular] <=> hexadecanoyl-acp [cytosol]

41. dAMP transport via diffusion (extracellular to periplasm)
   dAMP [extracellular] <=> dAMP [cytosol]

42. LalaDgluMdapDala (pentapeptide) transport via diffusion (extracellular to periplasm)
   L-alanine-D-glutamate-meso-2,6-diaminoheptanedioate-D-alanine [extracellular] <=> L-alanine-D-glutamate-meso-2,6-diaminoheptanedioate-D-alanine [cytosol]

43. Dipeptide transport (ala-gln)
   L-ala-L-gln [extracellular] <=> L-ala-L-gln [cytosol]

44. electrogenic potassium:proton antiport
   2 H+ [extracellular] + K+ [extracellular] <=> 2 H+ [cytosol] + K+ [cytosol]

45. Cotransport of L-cysteine and H+
   2 H+ [extracellular] + 2 L-Cysteine [extracellular] <=> 2 H+ [cytosol] + 2 L-Cysteine [cytosol]

46. Cotransport of L-glycine and H+
   2 Glycine [extracellular] + 2 H+ [extracellular] <=> 2 Glycine [cytosol] + 2 H+ [cytosol]

47. L-Valine Transport In Via Sodium Symport
   L-Valine [extracellular] + Na+ [extracellular] <=> L-Valine [cytosol] + Na+ [cytosol]

48. -
   L-Glutamate [extracellular] + L-Proline [extracellular] <=> L-Glutamate [cytosol] + L-Proline [cytosol]

49. aspartate-glutamate peroxisomal shuttle
   L-Glutamate [extracellular] + L-Aspartate [extracellular] <=> L-Glutamate [cytosol] + L-Aspartate [cytosol]

50. L-lysine transport via diffusion (extracellular to periplasm)
   L-Lysine [extracellular] <=> L-Lysine [cytosol]

51. Cotransport of L-methionine and H+
   2 L-Methionine [extracellular] + 2 H+ [extracellular] <=> 2 L-Methionine [cytosol] + 2 H+ [cytosol]

52. Cotransport of L-histidine and H+
   2 H+ [extracellular] + 2 L-Histidine [extracellular] <=> 2 H+ [cytosol] + 2 L-Histidine [cytosol]

53. NADH dehydrogenase (ubiquinone-8 & 3.5 protons)
   10 Ubiquinone-8 [extracellular] + 10 NADH [cytosol] + 45 H+ [extracellular] <=> 10 Ubiquinol-8 [cytosol] + 10 NAD [cytosol] + 35 H+ [cytosol]

54. Cotransport of L-phenylalanine and H+
   2 L-Phenylalanine [extracellular] + 2 H+ [extracellular] <=> 2 L-Phenylalanine [cytosol] + 2 H+ [cytosol]

55. Cotransport of L-serine and H+
   2 L-Serine [extracellular] + 2 H+ [extracellular] <=> 2 L-Serine [cytosol] + 2 H+ [cytosol]

56. Cotransport of L-alanine and H+
   2 L-Alanine [extracellular] + 2 H+ [extracellular] <=> 2 L-Alanine [cytosol] + 2 H+ [cytosol]

57. Glucose dehydrogenase (ubiquinone-8 as acceptor)
   H2O [extracellular] + D-Glucose [extracellular] + Ubiquinone-8 [extracellular] => H+ [cytosol] + GLCN [cytosol] + Ubiquinol-8 [cytosol]

58. sodium independent glutamine/arginine exchange
   L-Arginine [extracellular] + L-Glutamine [extracellular] <=> L-Arginine [cytosol] + L-Glutamine [cytosol]

59. Trans-Rxnbwi-115637.Ce.Maizeexp.Tyr_Tyr, EC 2.A.3.1.-
   L-Tyrosine [extracellular] + H+ [extracellular] <=> H+ [cytosol] + L-Tyrosine [cytosol]

60. Cotransport of L-leucine and H+
   2 H+ [extracellular] + 2 L-Leucine [extracellular] <=> 2 H+ [cytosol] + 2 L-Leucine [cytosol]

61. Trans-Rxnbwi-115362.Ce.Maizeexp.Asn_Asn
   L-Asparagine [extracellular] <=> L-Asparagine [cytosol]

62. L-Isoleucine Transport In Via Sodium Symport
   L-Isoleucine [extracellular] + Na+ [extracellular] <=> L-Isoleucine [cytosol] + Na+ [cytosol]

63. Nonpolar-Amino-Acid-Transporting Atpase, EC 3.6.3.22
   H2O [extracellular] + ATP [cytosol] + L-Tryptophan [extracellular] => ADP [cytosol] + Phosphate [cytosol] + L-Tryptophan [cytosol] + H+ [cytosol]

64. Trans-Rxnbwi-115637.Ce.Maizeexp.Thr_Thr
   H+ [extracellular] + L-Threonine [extracellular] <=> H+ [cytosol] + L-Threonine [cytosol]

Subsystem: Transport